Cardiolipin Biosynthesis CL(22:5(4Z,7Z,10Z,13Z,16Z)/18:2(9Z,12Z)/20:2(11Z,14Z)/18:1(9Z)) (SMP0325354)

Organism: Mus musculus
Category: Metabolite Pathway / Metabolic

Description:
Cardiolipin (CL) is an important component of the inner mitochondrial membrane where it constitutes about 20% of the total lipid composition. It is essential for the optimal function of numerous enzymes that are involved in mitochondrial energy metabolism (Wikipedia). Cardiolipin biosynthesis occurs mainly in the mitochondria, but there also exists an alternative synthesis route for CDP-diacylglycerol that takes place in the endoplasmic reticulum. This second route may supplement this pathway. All membrane-localized enzymes are coloured dark green in the image. First, dihydroxyacetone phosphate (or glycerone phosphate) from glycolysis is used by the cytosolic enzyme glycerol-3-phosphate dehydrogenase [NAD(+)] to synthesize sn-glycerol 3-phosphate. Second, the mitochondrial outer membrane enzyme glycerol-3-phosphate acyltransferase esterifies an acyl-group to the sn-1 position of sn-glycerol 3-phosphate to form 1-acyl-sn-glycerol 3-phosphate (lysophosphatidic acid or LPA). Third, the enzyme 1-acyl-sn-glycerol-3-phosphate acyltransferase converts LPA into phosphatidic acid (PA or 1,2-diacyl-sn-glycerol 3-phosphate) by esterifying an acyl-group to the sn-2 position of the glycerol backbone. PA is then transferred to the inner mitochondrial membrane to continue cardiolipin synthesis. Fourth, magnesium-dependent phosphatidate cytidylyltransferase catalyzes the conversion of PA into CDP-diacylglycerol. Fifth, CDP-diacylglycerol--glycerol-3-phosphate 3-phosphatidyltransferase synthesizes phosphatidylglycerophosphate (PGP). Sixth, phosphatidylglycerophosphatase and protein-tyrosine phosphatase dephosphorylates PGP to form phosphatidylglycerol (PG). Last, cardiolipin synthase catalyzes the synthesis of cardiolipin by transferring a phosphatidyl group from a second CDP-diacylglycerol to PG. It requires a divalent metal cation cofactor.

Reactions among these elements:
1. Dihydroxyacetone phosphate + NADH => Glycerol 3-phosphate + NAD; catalyst: Glycerol-3-phosphate dehydrogenase [NAD(+)], cytoplasmic (Gpd1)
2. Osbondoyl-CoA + Glycerol 3-phosphate => Coenzyme A + LysoPA(22:5(4Z,7Z,10Z,13Z,16Z)/0:0); catalyst: Glycerol-3-phosphate acyltransferase (Gpam)
3. LysoPA(22:5(4Z,7Z,10Z,13Z,16Z)/0:0) + Linoleoyl-CoA => PA(22:5(4Z,7Z,10Z,13Z,16Z)/18:2(9Z,12Z)) + Coenzyme A; catalyst: 1-Acyl-sn-glycerol-3-phosphate acyltransferase epsilon (Agpat5)
4. Cytidine triphosphate + PA(22:5(4Z,7Z,10Z,13Z,16Z)/18:2(9Z,12Z)) => Pyrophosphate + CDP-DG(22:5(4Z,7Z,10Z,13Z,16Z)/18:2(9Z,12Z)); catalyst: Phosphatidate cytidylyltransferase 2 (Cds2)
5. CDP-DG(22:5(4Z,7Z,10Z,13Z,16Z)/18:2(9Z,12Z)) + Glycerol 3-phosphate => PGP(22:5(4Z,7Z,10Z,13Z,16Z)/18:2(9Z,12Z)) + Cytidine monophosphate; catalyst: CDP-diacylglycerol--glycerol-3-phosphate 3-phosphatidyltransferase, mitochondrial (Pgs1)

Proteins:
Glycerol-3-phosphate dehydrogenase [NAD(+)], cytoplasmic (Gpd1, P13707); Glycerol-3-phosphate dehydrogenase [NAD(+)], cytoplasmic (Gpd1, Q5DTS5); 1-Acyl-sn-glycerol-3-phosphate acyltransferase epsilon (Agpat5, Q9D1E8); 1-acyl-sn-glycerol-3-phosphate acyltransferase epsilon (Agpat5, Q8CGN6); Phosphatidate cytidylyltransferase 2 (Cds2, Q99L43); Phosphatidate cytidylyltransferase 2 (Cds2, Q6NSU1); CDP-diacylglycerol--glycerol-3-phosphate 3-phosphatidyltransferase, mitochondrial (Pgs1, Q8BHF7); CDP-diacylglycerol--glycerol-3-phosphate 3-phosphatidyltransferase, mitochondrial (Pgs1, Q8R4R7); Phosphatidylglycerophosphatase and protein-tyrosine phosphatase 1 (Ptpmt1, Q66GT5); Phosphatidylglycerophosphatase and protein-tyrosine phosphatase 1 (Ptpmt1, Q9D622); Glycerol-3-phosphate acyltransferase; Cardiolipin synthase

Genes in the diagram:
Gpam, Crls1

Metabolites:
CDP-DG(22:5(4Z,7Z,10Z,13Z,16Z)/18:2(9Z,12Z)); Coenzyme A; Cytidine monophosphate; Cytidine triphosphate; Dihydroxyacetone phosphate; Glycerol 3-phosphate; Hydrogen Ion; Linoleoyl-CoA; LysoPA(22:5(4Z,7Z,10Z,13Z,16Z)/0:0); NAD; NADH; Osbondoyl-CoA; PA(22:5(4Z,7Z,10Z,13Z,16Z)/18:2(9Z,12Z)); PG(16:0/16:0); PGP(22:5(4Z,7Z,10Z,13Z,16Z)/18:2(9Z,12Z)); Phosphate; Pyrophosphate; Water

References:
PMID 3027100, PMID 3755721, PMID 3015943, PMID 1721057, PMID 16682971, PMID 16141072